Purine and Pyrimidine Biosynthesis in an organism or community that the file does not name
Subsystem of iECs_1301_b (domvie/RobustQ), a genome-scale metabolic model of an organism or community that the file does not name. It holds 26 reactions and 22 genes.

reaction | equation | compartment | EC | gene rule | PMID
ASPCT: aspartate carbamoyltransferase | L-Aspartate + Carbamoyl phosphate => N-Carbamoyl-L-aspartate + H+ + Phosphate | cytoplasm | 2.1.3.2 | (ECs5221 and ECs5222) or ECs5222 | -
DHORTS: dihydroorotase | N-Carbamoyl-L-aspartate + H+ <=> (S)-Dihydroorotate + H2O | cytoplasm | 3.5.2.3 | ECs1440 | -
DHORD2: dihydoorotic acid dehydrogenase (quinone8) | Ubiquinone-8 + (S)-Dihydroorotate => Ubiquinol-8 + Orotate | cytoplasm | - | ECs1029 | -
ORPT: orotate phosphoribosyltransferase | Orotate + 5-Phospho-alpha-D-ribose 1-diphosphate <=> Orotidine 5'-phosphate + Diphosphate | cytoplasm | 2.4.2.10 | ECs4517 | -
OMPDC: orotidine-5'-phosphate decarboxylase | Orotidine 5'-phosphate + H+ => UMP + CO2 | cytoplasm | 4.1.1.23 | ECs1854 | -
DHORD5: dihydroorotic acid (menaquinone-8) | (S)-Dihydroorotate + Menaquinone 8 => Menaquinol 8 + Orotate | cytoplasm | - | ECs1029 | -
DHORDfum: Fumarate dependent DHORD | (S)-Dihydroorotate + Fumarate => Succinate + Orotate | cytoplasm | 1.3.98.1 | - | -
CTPS2: CTP synthase (glutamine) | UTP + ATP + H2O + L-Glutamine => CTP + Phosphate + 2 H+ + ADP + L-Glutamate | cytoplasm | 6.3.4.2 | ECs3640 | -
GLUPRT: glutamine phosphoribosyldiphosphate amidotransferase | H2O + L-Glutamine + 5-Phospho-alpha-D-ribose 1-diphosphate => 5-Phospho-beta-D-ribosylamine + Diphosphate + L-Glutamate | cytoplasm | 2.4.2.14 | ECs3196 | -
PRAGSr: phosphoribosylglycinamide synthase | 5-Phospho-beta-D-ribosylamine + ATP + Glycine <=> N1-(5-Phospho-D-ribosyl)glycinamide + Phosphate + H+ + ADP | cytoplasm | 6.3.4.13 | ECs4928 | -
GARFT: phosphoribosylglycinamide formyltransferase | N1-(5-Phospho-D-ribosyl)glycinamide + 10-Formyltetrahydrofolate <=> N2-Formyl-N1-(5-phospho-D-ribosyl)glycinamide + 5,6,7,8-Tetrahydrofolate + H+ | cytoplasm | 2.1.2.2 | ECs3362 | -
PRFGS: phosphoribosylformylglycinamidine synthase | ATP + H2O + N2-Formyl-N1-(5-phospho-D-ribosyl)glycinamide + L-Glutamine => 2-(Formamido)-N1-(5-phospho-D-ribosyl)acetamidine + H+ + ADP + Phosphate + L-Glutamate | cytoplasm | 6.3.5.3 | ECs3423 | -
PRAIS: phosphoribosylaminoimidazole synthase | 2-(Formamido)-N1-(5-phospho-D-ribosyl)acetamidine + ATP => 5-amino-1-(5-phospho-D-ribosyl)imidazole + Phosphate + 2 H+ + ADP | cytoplasm | 6.3.3.1 | ECs3361 | -
AIRC2: phosphoribosylaminoimidazole carboxylase | Bicarbonate + ATP + 5-amino-1-(5-phospho-D-ribosyl)imidazole => Phosphate + H+ + ADP + 5-phosphoribosyl-5-carboxyaminoimidazole | cytoplasm | 6.3.4.18 | ECs0584 | -
AIRC3: phosphoribosylaminoimidazole carboxylase (mutase rxn) | 5-phosphoribosyl-5-carboxyaminoimidazole <=> 5-amino-1-(5-phospho-D-ribosyl)imidazole-4-carboxylate | cytoplasm | 5.4.99.18 | ECs0585 | -
PRASCSi: phosphoribosylaminoimidazolesuccinocarboxamide synthase | L-Aspartate + ATP + 5-amino-1-(5-phospho-D-ribosyl)imidazole-4-carboxylate => Phosphate + H+ + ADP + (S)-2-[5-Amino-1-(5-phospho-D-ribosyl)imidazole-4-carboxamido]succinate | cytoplasm | 6.3.2.6 | ECs3338 | -
ADSL2r: adenylosuccinate lyase | (S)-2-[5-Amino-1-(5-phospho-D-ribosyl)imidazole-4-carboxamido]succinate <=> 5-Amino-1-(5-Phospho-D-ribosyl)imidazole-4-carboxamide + Fumarate | cytoplasm | 4.3.2.2 | ECs1603 | -
AICART: phosphoribosylaminoimidazolecarboxamide formyltransferase | 5-Amino-1-(5-Phospho-D-ribosyl)imidazole-4-carboxamide + 10-Formyltetrahydrofolate <=> 5-Formamido-1-(5-phospho-D-ribosyl)imidazole-4-carboxamide + 5,6,7,8-Tetrahydrofolate | cytoplasm | 2.1.2.3 | ECs4929 | -
IMPC: IMP cyclohydrolase | 5-Formamido-1-(5-phospho-D-ribosyl)imidazole-4-carboxamide <=> IMP + H2O | cytoplasm | 2.1.2.3, 3.5.4.10 | ECs4929 | -
ADSS: adenylosuccinate synthase | GTP + L-Aspartate + IMP => N6-(1,2-Dicarboxyethyl)-AMP + GDP + Phosphate + 2 H+ | cytoplasm | 6.3.4.4 | ECs5153 | -
ADSL1r: adenylsuccinate lyase | N6-(1,2-Dicarboxyethyl)-AMP <=> AMP + Fumarate | cytoplasm | 4.3.2.2 | ECs1603 | -
IMPD: IMP dehydrogenase | H2O + Nicotinamide adenine dinucleotide + IMP => Xanthosine 5'-phosphate + Nicotinamide adenine dinucleotide - reduced + H+ | cytoplasm | 1.1.1.205 | ECs3370 | -
GMPS2: GMP synthase | Xanthosine 5'-phosphate + ATP + H2O + L-Glutamine => AMP + Diphosphate + GMP + 2 H+ + L-Glutamate | cytoplasm | 6.3.5.2 | ECs3369 | -
GMPR: GMP reductase | 2 H+ + Nicotinamide adenine dinucleotide phosphate - reduced + GMP => Nicotinamide adenine dinucleotide phosphate + Ammonium + IMP | cytoplasm | 1.7.1.7 | ECs0108 | -
PRASCS: phosphoribosylaminoimidazolesuccinocarboxamide synthase | ATP + 5-amino-1-(5-phospho-D-ribosyl)imidazole-4-carboxylate + L-Aspartate <=> H+ + Phosphate + ADP + (S)-2-[5-Amino-1-(5-phospho-D-ribosyl)imidazole-4-carboxamido]succinate | cytoplasm | - | ECs3338 | -
GART: GAR transformylase-T | N1-(5-Phospho-D-ribosyl)glycinamide + ATP + Formate => N2-Formyl-N1-(5-phospho-D-ribosyl)glycinamide + Phosphate + H+ + ADP | cytoplasm | 2.1.2, 2.1.2.- | ECs2559 | -

Genes: ECs1603, ECs5153, ECs4929, ECs0584, ECs0585, ECs5221, ECs5222, ECs3640, ECs1029, ECs1440, ECs3362, ECs2559, ECs3196, ECs0108, ECs3369, ECs3370, ECs1854, ECs4517, ECs4928, ECs3361, ECs3338, ECs3423